The Consensus Genome-Scale Metabolic Model of Yeast (hongzhonglu/Unified_Yeast_GEMs_Database): Mitophagy - yeast
Organism: Saccharomyces cerevisiae S288C
16 reactions and 1 gene.

1. PI 4-P 5-kinase (1-16:0, 2-16:1), nucleus (r_2860), EC 2.7.1.68
   ATP + 1-phosphatidyl-1D-myo-inositol 4-phosphate (1-16:0, 2-16:1) → ADP + H+ + 1-phosphatidyl-1D-myo-inositol 4,5-bisphosphate (1-16:0, 2-16:1)  (nucleus)
   Genes: MSS4

2. PI 4-P 5-kinase (1-16:1, 2-16:1), nucleus (r_2861), EC 2.7.1.68
   ATP + 1-phosphatidyl-1D-myo-inositol 4-phosphate (1-16:1, 2-16:1) → ADP + H+ + 1-phosphatidyl-1D-myo-inositol 4,5-bisphosphate (1-16:1, 2-16:1)  (nucleus)
   Genes: MSS4

3. PI 4-P 5-kinase (1-18:0, 2-16:1), nucleus (r_2862), EC 2.7.1.68
   ATP + 1-phosphatidyl-1D-myo-inositol 4-phosphate (1-18:0, 2-16:1) → ADP + H+ + 1-phosphatidyl-1D-myo-inositol 4,5-bisphosphate (1-18:0, 2-16:1)  (nucleus)
   Genes: MSS4

4. PI 4-P 5-kinase (1-18:1, 2-16:1), nucleus (r_2863), EC 2.7.1.68
   ATP + 1-phosphatidyl-1D-myo-inositol 4-phosphate (1-18:1, 2-16:1) → ADP + H+ + 1-phosphatidyl-1D-myo-inositol 4,5-bisphosphate (1-18:1, 2-16:1)  (nucleus)
   Genes: MSS4

5. PI 4-P 5-kinase (1-16:0, 2-18:1), nucleus (r_2864), EC 2.7.1.68
   ATP + 1-phosphatidyl-1D-myo-inositol 4-phosphate (1-16:0, 2-18:1) → ADP + H+ + 1-phosphatidyl-1D-myo-inositol 4,5-bisphosphate (1-16:0, 2-18:1)  (nucleus)
   Genes: MSS4

6. PI 4-P 5-kinase (1-16:1, 2-18:1), nucleus (r_2865), EC 2.7.1.68
   ATP + 1-phosphatidyl-1D-myo-inositol 4-phosphate (1-16:1, 2-18:1) → ADP + H+ + 1-phosphatidyl-1D-myo-inositol 4,5-bisphosphate (1-16:1, 2-18:1)  (nucleus)
   Genes: MSS4

7. PI 4-P 5-kinase (1-18:0, 2-18:1), nucleus (r_2866), EC 2.7.1.68
   ATP + 1-phosphatidyl-1D-myo-inositol 4-phosphate (1-18:0, 2-18:1) → ADP + H+ + 1-phosphatidyl-1D-myo-inositol 4,5-bisphosphate (1-18:0, 2-18:1)  (nucleus)
   Genes: MSS4

8. PI 4-P 5-kinase (1-18:1, 2-18:1), nucleus (r_2867), EC 2.7.1.68
   ATP + 1-phosphatidyl-1D-myo-inositol 4-phosphate (1-18:1, 2-18:1) → ADP + H+ + 1-phosphatidyl-1D-myo-inositol 4,5-bisphosphate (1-18:1, 2-18:1)  (nucleus)
   Genes: MSS4

9. PI 4-P 5-kinase (1-16:0, 2-16:1), cell envelope (r_2868), EC 2.7.1.68
   ATP + 1-phosphatidyl-1D-myo-inositol 4-phosphate (1-16:0, 2-16:1) → H+ + ADP + 1-phosphatidyl-1D-myo-inositol 4,5-bisphosphate (1-16:0, 2-16:1)  (cell envelope)
   Genes: MSS4

10. PI 4-P 5-kinase (1-16:1, 2-16:1), cell envelope (r_2869), EC 2.7.1.68
   ATP + 1-phosphatidyl-1D-myo-inositol 4-phosphate (1-16:1, 2-16:1) → H+ + ADP + 1-phosphatidyl-1D-myo-inositol 4,5-bisphosphate (1-16:1, 2-16:1)  (cell envelope)
   Genes: MSS4

11. PI 4-P 5-kinase (1-18:0, 2-16:1), cell envelope (r_2870), EC 2.7.1.68
   ATP + 1-phosphatidyl-1D-myo-inositol 4-phosphate (1-18:0, 2-16:1) → H+ + ADP + 1-phosphatidyl-1D-myo-inositol 4,5-bisphosphate (1-18:0, 2-16:1)  (cell envelope)
   Genes: MSS4

12. PI 4-P 5-kinase (1-18:1, 2-16:1), cell envelope (r_2871), EC 2.7.1.68
   ATP + 1-phosphatidyl-1D-myo-inositol 4-phosphate (1-18:1, 2-16:1) → H+ + ADP + 1-phosphatidyl-1D-myo-inositol 4,5-bisphosphate (1-18:1, 2-16:1)  (cell envelope)
   Genes: MSS4

13. PI 4-P 5-kinase (1-16:0, 2-18:1), cell envelope (r_2872), EC 2.7.1.68
   ATP + 1-phosphatidyl-1D-myo-inositol 4-phosphate (1-16:0, 2-18:1) → H+ + ADP + 1-phosphatidyl-1D-myo-inositol 4,5-bisphosphate (1-16:0, 2-18:1)  (cell envelope)
   Genes: MSS4

14. PI 4-P 5-kinase (1-16:1, 2-18:1), cell envelope (r_2873), EC 2.7.1.68
   ATP + 1-phosphatidyl-1D-myo-inositol 4-phosphate (1-16:1, 2-18:1) → H+ + ADP + 1-phosphatidyl-1D-myo-inositol 4,5-bisphosphate (1-16:1, 2-18:1)  (cell envelope)
   Genes: MSS4

15. PI 4-P 5-kinase (1-18:0, 2-18:1), cell envelope (r_2874), EC 2.7.1.68
   ATP + 1-phosphatidyl-1D-myo-inositol 4-phosphate (1-18:0, 2-18:1) → H+ + ADP + 1-phosphatidyl-1D-myo-inositol 4,5-bisphosphate (1-18:0, 2-18:1)  (cell envelope)
   Genes: MSS4

16. PI 4-P 5-kinase (1-18:1, 2-18:1), cell envelope (r_2875), EC 2.7.1.68
   ATP + 1-phosphatidyl-1D-myo-inositol 4-phosphate (1-18:1, 2-18:1) → H+ + ADP + 1-phosphatidyl-1D-myo-inositol 4,5-bisphosphate (1-18:1, 2-18:1)  (cell envelope)
   Genes: MSS4